EMBL GEMs Paracoccus yeei FDAARGOS 252: Transport, Outer Membrane
Organism: Paracoccus yeei FDAARGOS 252
19 reactions and 6 genes.
The model file names no subsystems; reactions are grouped by the subsystem or pathway that their identifiers have in BiGG, VMH, KEGG or MetaCyc, so a group may be only a fragment of its pathway.

- 3,4-Dihydroxy-trans-cinnamate [extracellular space] ⇌ 3,4-Dihydroxy-trans-cinnamate [periplasm]. DHCINM transport via diffusion  extracellular to periplasm, no gene assigned.
- 3-Methylbutanoic acid [extracellular space] ⇌ 3-Methylbutanoic acid [periplasm]. 3-methylbutanoic acid transport via diffusion (extracellular to periplasm), encoded by WP_080621709.1.
- 4-Hydroxybenzaldehyde [extracellular space] ⇌ 4-Hydroxybenzaldehyde [periplasm]. 4-hydroxybenzaldehyde transport via diffusion (extracellular to periplasm), encoded by WP_080621709.1.
- 4-Hydroxybenzoate [extracellular space] ⇌ 4-Hydroxybenzoate [periplasm]. 4-Hydroxybenzoate transport (extracellular), encoded by WP_080621709.1.
- Arsenate [extracellular space] ⇌ Arsenate [periplasm]. Arsenate transporter (extracellular to periplasm), encoded by WP_080621709.1.
- Benzoate [extracellular space] ⇌ Benzoate [periplasm]. Benzoate transport via diffusion (extracellular to periplasm), encoded by WP_080621709.1.
- Chromate [extracellular space] ⇌ Chromate [periplasm]. Cromate transport via diffusion (extracellular to periplasm), encoded by WP_080621709.1.
- Ferulate [extracellular space] ⇌ Ferulate [periplasm]. Ferulate transport via diffusion  extracellular to periplasm, no gene assigned.
- Guanine [extracellular space] ⇌ Guanine [periplasm]. Guanine transport via diffusion (extracellular to periplasm), encoded by WP_080621709.1.
- 4-Hydroxyphenylacetate [extracellular space] ⇌ 4-Hydroxyphenylacetate [periplasm]. 4-hydroxyphenylacetate transport via diffusion (extracellular to periplasm), encoded by WP_080621348.1.
- Isobutyrate [extracellular space] ⇌ Isobutyrate [periplasm]. Isobutyrate transport via diffusion (extracellular to periplasm), encoded by WP_080621709.1.
- KDO(2)-lipid IV(A) [periplasm] → KDO(2)-lipid IV(A) [extracellular space]. KDO(2)-lipid IV A transport via vector (periplasm to extracellular), no gene assigned.
- Oxalate [extracellular space] ⇌ Oxalate [periplasm]. Oxalate:Formate antiporter (extracellular to periplasm), encoded by WP_080621709.1.
- H+ [periplasm] + Salmochelin-S4-Fe-III [extracellular space] → H+ [cytosol] + Salmochelin-S4-Fe-III [periplasm]. Salmochelin S4 Fe III transport via ton system extracellular, no gene assigned.
- Toluene [extracellular space] ⇌ Toluene [periplasm]. Toluene  outer membrane porin transport, encoded by WP_080621709.1.
- Novobiocin [extracellular space] ⇌ Novobiocin [periplasm]. Novobiocin transport via diffusion (extracellular to periplasm), spontaneous (no gene).
- H+ [periplasm] + Novobiocin [periplasm] → H+ [cytosol] + Novobiocin [extracellular space]. Novobiocin transport via TolC system, encoded by (WP_080620097.1 and WP_080620276.1 and WP_080621129.1) or (WP_080620276.1 and WP_080621123.1 and WP_080621129.1).
- Rifampin [extracellular space] ⇌ Rifampin [periplasm]. Rifampin transport via diffusion (extracellular to periplasm), spontaneous (no gene).
- H+ [periplasm] + Rifampin [periplasm] → H+ [cytosol] + Rifampin [extracellular space]. Rifampin transport via TolC system, encoded by (WP_080620097.1 and WP_080620276.1 and WP_080621129.1) or (WP_080620276.1 and WP_080621123.1 and WP_080621129.1).